One subsystem of Lactobacillus rhamnosus K32 (Tjmoutinho/Lactobacillus), a genome-scale metabolic model of Lacticaseibacillus rhamnosus: 3 reactions and 1 gene.
The model file names no subsystems; reactions are grouped by the subsystem or pathway that their identifiers have in BiGG, VMH, KEGG or MetaCyc, so a group may be only a fragment of its pathway.

1. rxn07875, EC 1.2.1.-, 1.2.1.86
   H2O + NAD + Geranial ⇌ NADH + 2 H+ + Geranic acid  (cytosol)
   Genes: 1300223_._3_._peg_._2241

2. rxn07876, EC 1.2.1.-
   H2O + NAD + (R)-(+)-Citronellal ⇌ NADH + 2 H+ + Citronellate  (cytosol)
   Genes: 1300223_._3_._peg_._2241

3. rxn07885, EC 1.2.1.-
   H2O + NAD + (S)-(-)-Citronellal ⇌ NADH + 2 H+ + Citronellate  (cytosol)
   Genes: 1300223_._3_._peg_._2241

Subsystem: Geraniol degradation